Cardiolipin Biosynthesis CL(i-14:0/15:0/i-21:0/25:0) (PW235001)

Organism: Homo sapiens
Category: Metabolic

Description:
Cardiolipin (CL) is an important component of the inner mitochondrial membrane where it constitutes about 20% of the total lipid composition. It is essential for the optimal function of numerous enzymes that are involved in mitochondrial energy metabolism (Wikipedia). Cardiolipin biosynthesis occurs mainly in the mitochondria, but there also exists an alternative synthesis route for CDP-diacylglycerol that takes place in the endoplasmic reticulum. This second route may supplement this pathway. All membrane-localized enzymes are coloured dark green in the image. First, dihydroxyacetone phosphate (or glycerone phosphate) from glycolysis is used by the cytosolic enzyme glycerol-3-phosphate dehydrogenase [NAD(+)] to synthesize sn-glycerol 3-phosphate. Second, the mitochondrial outer membrane enzyme glycerol-3-phosphate acyltransferase esterifies an acyl-group to the sn-1 position of sn-glycerol 3-phosphate to form 1-acyl-sn-glycerol 3-phosphate (lysophosphatidic acid or LPA). Third, the enzyme 1-acyl-sn-glycerol-3-phosphate acyltransferase converts LPA into phosphatidic acid (PA or 1,2-diacyl-sn-glycerol 3-phosphate) by esterifying an acyl-group to the sn-2 position of the glycerol backbone. PA is then transferred to the inner mitochondrial membrane to continue cardiolipin synthesis. Fourth, magnesium-dependent phosphatidate cytidylyltransferase catalyzes the conversion of PA into CDP-diacylglycerol. Fifth, CDP-diacylglycerol--glycerol-3-phosphate 3-phosphatidyltransferase synthesizes phosphatidylglycerophosphate (PGP). Sixth, phosphatidylglycerophosphatase and protein-tyrosine phosphatase dephosphorylates PGP to form phosphatidylglycerol (PG). Last, cardiolipin synthase catalyzes the synthesis of cardiolipin by transferring a phosphatidyl group from a second CDP-diacylglycerol to PG. It requires a divalent metal cation cofactor.

Proteins:
Glycerol-3-phosphate dehydrogenase [NAD(+)], cytoplasmic (GPD1, P21695); 1-Acyl-sn-glycerol-3-phosphate acyltransferase epsilon (AGPAT5, Q9NUQ2); Phosphatidate cytidylyltransferase 2 (CDS2, O95674); CDP-diacylglycerol--glycerol-3-phosphate 3-phosphatidyltransferase, mitochondrial (PGS1, Q32NB8); Phosphatidylglycerophosphatase and protein-tyrosine phosphatase 1 (PTPMT1, Q8WUK0); Cardiolipin synthase (CRLS1, Q9UJA2); Glycerol-3-phosphate acyltransferase

Genes in the diagram:
GPAM

Metabolites:
Coenzyme A; Cytidine monophosphate; Cytidine triphosphate; Dihydroxyacetone phosphate; Glycerol 3-phosphate; Hydrogen Ion; Isotetradecanoyl-CoA; LysoPA(i-14:0/0:0); NAD; NADH; Pentadecanoyl-CoA; PG(16:0/16:0); Phosphate; Pyrophosphate; Water

Reactions among these elements:
1. Dihydroxyacetone phosphate + NADH => Glycerol 3-phosphate + NAD; catalyst: Glycerol-3-phosphate dehydrogenase [NAD(+)], cytoplasmic (GPD1)
2. Isotetradecanoyl-CoA + Glycerol 3-phosphate => Coenzyme A + LysoPA(i-14:0/0:0); catalyst: Glycerol-3-phosphate acyltransferase (GPAM)

References:
PMID 16678169, PMID 21173190, PMID 22409430, PMID 16460752